One subsystem of EMBL GEMs Catabacter hongkongensis HKU16, a genome-scale metabolic model of Catabacter hongkongensis HKU16: 87 reactions and 115 genes.
The model file names no subsystems; reactions are grouped by the subsystem or pathway that their identifiers have in BiGG, VMH, KEGG or MetaCyc, so a group may be only a fragment of its pathway.

- 5-Dehydro-D-gluconate + H+ + NADPH ⇌ D-Gluconate + NADP+ in the cytosol. 5-dehydro-D-gluconate reductase (EC 1.1.1.69), encoded by WP_046444350.1 or WP_046444862.1.
- 1,4-alpha-D-glucan → Maltohexaose in the cytosol. Alpha-amylase, encoded by WP_046442196.1.
- Maltose + Maltohexaose → D-Glucose + Maltoheptaose in the cytosol. Amylomaltase (maltohexaose) (EC 2.4.1.25), encoded by WP_046442183.1.
- H2O + Maltoheptaose → D-Glucose + Maltohexaose in the cytosol. Maltodextrin glucosidase (maltoheptaose) (EC 3.2.1.20), encoded by WP_046442171.1.
- H2O + Maltohexaose → D-Glucose + Maltopentaose in the cytosol. Maltodextrin glucosidase (maltohexaose) (EC 3.2.1.20), encoded by WP_046442171.1.
- Maltose + Maltopentaose → D-Glucose + Maltohexaose in the cytosol. Amylomaltase (maltopentaose) (EC 2.4.1.25), encoded by WP_046442183.1.
- H2O + Maltopentaose → D-Glucose + Maltotetraose in the cytosol. Maltodextrin glucosidase (maltopentaose) (EC 3.2.1.74), encoded by WP_046442171.1.
- Maltose + Maltotetraose → D-Glucose + Maltopentaose in the cytosol. Amylomaltase (maltotetraose) (EC 2.4.1.25), encoded by WP_046442183.1.
- H2O + Maltotetraose → D-Glucose + Maltotriose in the cytosol. Maltodextrin glucosidase (maltotetraose), encoded by WP_046442171.1.
- Maltose + Maltotriose → D-Glucose + Maltotetraose in the cytosol. Amylomaltase (maltotriose) (EC 2.4.1.25), encoded by WP_046442183.1.
- H2O + Maltotriose → D-Glucose + Maltose in the cytosol. Maltodextrin glucosidase (maltotriose) (EC 3.2.1.20), encoded by WP_046442171.1.
- Methanol + NAD+ ⇌ Formaldehyde + H+ + NADH in the cytosol. Alcohol dehydrogenase (methanol) (EC 1.1.1.244), encoded by WP_046443954.1.
- D-Glyceraldehyde + H+ + NADH ⇌ Glycerol + NAD+ in the cytosol. Alcohol dehydrogenase (glycerol) (EC 1.1.1.72), encoded by WP_052740538.1 or (WP_046442226.1 and WP_046442949.1).
- Glycerol + NAD+ → Dihydroxyacetone + H+ + NADH in the cytosol. Glycerol dehydrogenase (EC 1.1.1.6), encoded by WP_046443092.1 or WP_046443977.1.
- ATP + Glycerol → ADP + Glycerol 3-phosphate + H+ in the cytosol. Glycerol kinase (EC 2.7.1.30), encoded by WP_046442003.1 or WP_046442552.1.
- NAD+ + Butanol ⇌ Butanal + H+ + NADH in the cytosol. Alcohol dehydrogenase (butanol) (EC 1.1.1, 1.1.1.-), encoded by WP_052740538.1 or WP_082103566.1.
- Butanal + H2O + NAD+ → Butyrate (n-C4:0) + 2 H+ + NADH in the cytosol. Aldehyde dehydrogenase (butanal, NAD), encoded by WP_046444948.1.
- Butanal + H2O + Ferredoxin (oxidized form 4:2) ⇌ Butyrate (n-C4:0) + 3 H+ + Ferredoxin (reduced form 4:2) in the cytosol. Butyraldehyde:ferredoxin oxidoreductase, no gene assigned.
- 2-Oxobutanoate + CoA + Ferredoxin (oxidized form 4:2) ⇌ CO2 + H+ + Propanoyl-CoA + Ferredoxin (reduced form 4:2) in the cytosol. Pyruvate synthase, encoded by WP_046443569.1 and WP_046443570.1 and WP_046443571.1 and WP_046443572.1.
- 4-Methyl-2-oxopentanoate + CoA + Ferredoxin (oxidized form 4:2) ⇌ CO2 + H+ + Isovaleryl-CoA + Ferredoxin (reduced form 4:2) in the cytosol. 4-methyl-2-oxopentaoate dehydrogenase (ferredoxin), encoded by WP_046443569.1 and WP_046443570.1 and WP_046443571.1 and WP_046443572.1.
- 3-Methyl-2-oxobutanoate + CoA + Ferredoxin (oxidized form 4:2) ⇌ CO2 + H+ + Isobutyryl-CoA + Ferredoxin (reduced form 4:2) in the cytosol. 3-methyl-2-oxobutanoate dehydrogenase (ferredoxin), encoded by WP_046443569.1 and WP_046443570.1 and WP_046443571.1 and WP_046443572.1.
- (S)-3-Methyl-2-oxopentanoate + CoA + Ferredoxin (oxidized form 4:2) ⇌ CO2 + H+ + 2-Methylbutanoyl-CoA + Ferredoxin (reduced form 4:2) in the cytosol. 3-methyl-2-oxopentanoate dehydrogenase (ferredoxin), encoded by WP_046443569.1 and WP_046443570.1 and WP_046443571.1 and WP_046443572.1.
- Succinyl-CoA + 3-Methylbutanoic acid ⇌ Succinate + Isovaleryl-CoA in the cytosol. 3-oxoacid CoA-transferase (Succinyl-CoA: 3-methylbutanoate), encoded by WP_046444959.1.
- Propanoyl-CoA + Succinate → Propionate (n-C3:0) + Succinyl-CoA in the cytosol. Propanoyl-CoA: succinate CoA-transferase (EC 2.8.3.1), encoded by WP_046444956.1.
- ADP + Propanoyl phosphate ⇌ ATP + Propionate (n-C3:0) in the cytosol. Propionate kinase (EC 2.7.2.15), encoded by WP_046443178.1.
- Phosphate + Propanoyl-CoA → CoA + Propanoyl phosphate in the cytosol. Phosphate acetyltransferase (EC 2.3.1.8), encoded by WP_046443179.1.
- H2O + NADP+ + Propanal → 2 H+ + NADPH + Propionate (n-C3:0) in the cytosol. Aldehyde dehydrogenase (propanal, NADP), encoded by WP_046443782.1.
- D-Allose + ATP → ADP + D-Allose 6-phosphate + H+ in the cytosol. Allose kinase (EC 2.7.1.55), encoded by WP_046444752.1.
- D-Allose 6-phosphate ⇌ Allulose 6-phosphate in the cytosol. Allose 6-phosphate isomerase (EC 5.3.1.6), encoded by WP_046444748.1 or WP_052740533.1.
- Allulose 6-phosphate ⇌ D-Fructose 6-phosphate in the cytosol. Allulose 6-phosphate epimerase (EC 5.1.3, 5.1.3.-), encoded by WP_046444751.1.
- D-Mannitol 1-phosphate + NAD+ ⇌ D-Fructose 6-phosphate + H+ + NADH in the cytosol. Mannitol-1-phosphate 5-dehydrogenase (EC 1.1.1.17), encoded by WP_082103564.1.
- D-Mannose 6-phosphate ⇌ D-Fructose 6-phosphate in the cytosol. Mannose-6-phosphate isomerase (EC 5.3.1.8), encoded by WP_046442343.1 or WP_046444242.1 or WP_046444257.1 or WP_052740591.1.
- NAD+ + D-Sorbitol 6-phosphate ⇌ D-Fructose 6-phosphate + H+ + NADH in the cytosol. Sorbitol-6-phosphate dehydrogenase (EC 1.1.1.140), encoded by WP_052740585.1.
- N-Acetyl-D-mannosamine + ATP → N-Acetyl-D-mannosamine 6-phosphate + ADP + H+ in the cytosol. N-acetyl-D-mannosamine kinase (EC 2.7.1.60), encoded by WP_046442792.1 or WP_046443232.1.
- N-Acetyl-D-mannosamine 6-phosphate ⇌ N-Acetyl-D-glucosamine 6-phosphate in the cytosol. N-acetylmannosamine 6-phosphate epimerase (EC 5.1.3.9), no gene assigned.
- N-Acetyl-D-glucosamine 6-phosphate + H2O → Acetate + D-Glucosamine 6-phosphate in the cytosol. N-acetylglucosamine-6-phosphate deacetylase (EC 3.5.1.25), encoded by WP_082103594.1.
- D-Glucosamine 6-phosphate + H2O → D-Fructose 6-phosphate + Ammonium in the cytosol. Glucosamine-6-phosphate deaminase (EC 3.5.99.6), encoded by WP_059108685.1 or WP_082103541.1.
- D Arabinose ⇌ D-Ribulose in the cytosol. L-fucose isomerase (EC 5.3.1.3), encoded by WP_046444334.1 or WP_046444458.1.
- L-Arabinose ⇌ L-Ribulose in the cytosol. L-arabinose isomerase (EC 5.3.1.4), encoded by WP_046441840.1 or WP_046442399.1.
- ATP + L-Ribulose → ADP + H+ + L-Ribulose 5-phosphate in the cytosol. L-ribulokinase (L-ribulose) (EC 2.7.1.16), encoded by WP_046441841.1 or WP_046443675.1.
- L-Ribulose 5-phosphate ⇌ D-Xylulose 5-phosphate in the cytosol. L-ribulose-phosphate 4-epimerase (EC 5.1.3.4), encoded by WP_046441838.1 or WP_046442757.1 or WP_046442900.1 or WP_046444002.1.
- H2O + Cyclic diguanosine monophosphate → H+ + 5-Phosphoguanylyl(3->5)guanosine in the cytosol. 3,5-cyclic-nucleotide phosphodiesterase, encoded by WP_046441862.1 or WP_046442946.1 or WP_046443554.1 or WP_046443602.1 or WP_046443620.1 or WP_046443823.1 or WP_052740353.1 or WP_082103352.1.
- Cytidine + H2O → Cytosine + D-Ribose in the cytosol. Cytidine hydrolase (EC 3.2.2.8), encoded by WP_082103469.1.
- ATP + D-Ribose → ADP + H+ + Alpha-D-Ribose 5-phosphate in the cytosol. Ribokinase (EC 2.7.1.15), encoded by WP_046443578.1 or WP_046444077.1 or WP_046444913.1 or WP_052740115.1.
- 2-Dehydro-3-deoxy-D-gluconate + ATP → 2-Dehydro-3-deoxy-D-gluconate 6-phosphate + ADP + H+ in the cytosol. 2-dehydro-3-deoxygluconokinase (EC 2.7.1.45), encoded by WP_046442316.1.
- ATP + Deoxyribose → 2-Deoxy-D-ribose 5-phosphate + ADP + H+ in the cytosol. Deoxyribokinase (EC 2.7.1.15), encoded by WP_046444077.1 or WP_046444913.1 or WP_052740115.1.
- 2-Deoxy-D-ribose 5-phosphate → Acetaldehyde + Glyceraldehyde 3-phosphate in the cytosol. Deoxyribose-phosphate aldolase (EC 4.1.2.4), encoded by WP_082103602.1.
- Acetaldehyde + H2O + NAD+ → Acetate + 2 H+ + NADH in the cytosol. Aldehyde dehydrogenase (acetaldehyde, NAD) (EC 1.2.1.5), encoded by WP_046443782.1 or WP_046444948.1 or (WP_046442319.1 and WP_046443782.1).
- Acetaldehyde + H2O + NADP+ → Acetate + 2 H+ + NADPH in the cytosol. Aldehyde dehydrogenase (acetaldehyde, NADP) (EC 1.2.1.5), encoded by WP_046443782.1.
- D-Tagatose 1,6-biphosphate ⇌ Dihydroxyacetone phosphate + Glyceraldehyde 3-phosphate in the cytosol. Tagatose-bisphosphate aldolase (EC 4.1.2.40), encoded by WP_046441996.1 and WP_046442205.1.
- L-Fuculose 1-phosphate ⇌ Dihydroxyacetone phosphate + L-Lactaldehyde in the cytosol. L-fuculose 1-phosphate aldolase (EC 4.1.2.17), encoded by WP_046441849.1.
- L-Rhamnulose 1-phosphate ⇌ Dihydroxyacetone phosphate + L-Lactaldehyde in the cytosol. Rhamnulose-1-phosphate aldolase (EC 4.1.2.19), no gene assigned.
- H2O + L-Lactaldehyde + NAD+ → 2 H+ + L-Lactate + NADH in the cytosol. Lactaldehyde dehydrogenase (EC 1.2.1.22), encoded by WP_046443782.1 or WP_046444948.1 or WP_082103566.1.
- H+ + L-Lactaldehyde + NADH ⇌ (S)-Propane-1,2-diol + NAD+ in the cytosol. Lacaldehyde reductase (S-propane-1,2-diol forming) (EC 1.1.1.77), encoded by WP_046441847.1 or WP_046443091.1.
- 2-Deoxy-D-ribose 1-phosphate ⇌ 2-Deoxy-D-ribose 5-phosphate in the cytosol. Phosphopentomutase 2 (deoxyribose) (EC 5.4.2.7), no gene assigned.
- L-Fucose ⇌ L-fuculose in the cytosol. L-fucose isomerase (EC 5.3.1.3), encoded by WP_046444458.1.
- ATP + L-fuculose → ADP + L-Fuculose 1-phosphate + H+ in the cytosol. L-fuculokinase (EC 2.7.1.51), no gene assigned.
- H2O + Sucrose 6-phosphate → D-Fructose + D-Glucose 6-phosphate in the cytosol. Beta-fructofuranosidase (EC 3.2.1.26), encoded by WP_046443190.1 or WP_046444101.1.
- ATP + D-Fructose → ADP + D-Fructose 6-phosphate + H+ in the cytosol. Hexokinase (D-fructose:ATP) (EC 2.7.1.4), encoded by WP_046443766.1 or WP_052740115.1 or WP_052740436.1.
- D-Glucose 1-phosphate ⇌ D-Glucose 6-phosphate in the cytosol. Phosphoglucomutase (EC 5.4.2.5), encoded by WP_046442805.1 or WP_082103338.1.
- ATP + D-Fructose 1-phosphate → ADP + D-Fructose 1,6-bisphosphate + H+ in the cytosol. Fructose-1-phosphate kinase (EC 2.7.1.56), encoded by WP_046443199.1.
- H2O + Melibiose → D-Galactose + D-Glucose in the cytosol. A-galactosidase (melibiose) (EC 3.2.1.22), encoded by WP_046442171.1 or WP_046442839.1.
- ATP + D-Galactose ⇌ ADP + Alpha-D-Galactose 1-phosphate + H+ in the cytosol. Galactokinase (EC 2.7.1.6), encoded by WP_046442509.1.
- Galactitol 1-phosphate + NAD+ ⇌ H+ + NADH + D-Tagatose 6-phosphate in the cytosol. Galactitol-1-phosphate dehydrogenase (EC 1.1.1.251, 1.1.1.), encoded by WP_046443884.1.
- ATP + D-Tagatose 6-phosphate → ADP + H+ + D-Tagatose 1,6-biphosphate in the cytosol. Phosphofructokinase (EC 2.7.1.56), encoded by WP_046442790.1 or WP_046443772.1 or (WP_046441996.1 and WP_046442205.1).
- (3S)-3-Hydroxyadipyl-CoA + NAD+ ⇌ H+ + NADH + 3-Oxoadipyl-CoA in the cytosol. 3-hydroxyadipyl-CoA dehydrogenase (NAD+) (EC 1.1.1.35), no gene assigned.
- ATP + D-Mannose → ADP + H+ + D-Mannose 6-phosphate in the cytosol. Hexokinase (D-mannose:ATP) (EC 2.7.1.7), encoded by WP_046443766.1.
- D-Mannose 1-phosphate ⇌ D-Mannose 6-phosphate in the cytosol. Phosphomannomutase (EC 5.4.2.8), encoded by WP_046443754.1 or WP_046444242.1.
- Hydroxypyruvate ⇌ 2-Hydroxy-3-oxopropanoate in the cytosol. Hydroxypyruvate isomerase (EC 5.3.1.22), encoded by WP_046443859.1 or WP_046444000.1 or WP_046444886.1.
- 2-Hydroxy-3-oxopropanoate + H+ + NADH ⇌ (R)-Glycerate + NAD+ in the cytosol. Tartronate semialdehyde reductase (EC 1.1.1.60), encoded by WP_046444174.1.
- H+ + Hydroxypyruvate + NADH → (R)-Glycerate + NAD+ in the cytosol. Hydroxypyruvate reductase (NADH) (EC 1.1.1.81), encoded by WP_046443724.1 or WP_046443891.1 or WP_046444088.1.
- Myo-Inositol + NADP+ ⇌ H+ + NADPH + 2-Inosose in the cytosol. Ketoinositol reductase, encoded by WP_046443718.1 or WP_046444061.1.
- L-Lyxose → L-Xylulose in the cytosol. Lyxose isomerase (EC 5.3.1.-), encoded by WP_046443701.1.
- ATP + L-Xylulose → ADP + H+ + L-Xylulose 5-phosphate in the cytosol. L-xylulokinase (EC 2.7.1.53), encoded by WP_082103400.1.
- L-Xylulose 5-phosphate → L-Ribulose 5-phosphate in the cytosol. L-xylulose 5-phosphate 3-epimerase (EC 5.1.3.22), encoded by WP_046441838.1 or WP_082103399.1.
- 2-Oxobutanoate + CoA → Formate + Propanoyl-CoA in the cytosol. 2-Oxobutanoate formate lyase (EC 2.3.1.54), encoded by (WP_046442349.1 and WP_082103344.1) or (WP_046442918.1 and WP_046444747.1) or (WP_046444075.1 and WP_046444746.1).
- ATP + CoA + Phenylacetic acid → AMP + Phenylacetyl-CoA + Diphosphate in the cytosol. Phenylacetate-CoA ligase (EC 6.2.1.30), encoded by WP_046443205.1.
- 2-Phosphoglycolate + H2O → Glycolate + Phosphate in the cytosol. Phosphoglycolate phosphatase (EC 3.1.3.18), encoded by WP_046442361.1 or WP_052740127.1 or WP_082103338.1.
- 2-Demethylmenaquinone 8 + Glycolate → 2-Demethylmenaquinol 8 + Glyoxylate in the cytosol. Glycolate oxidase, no gene assigned.
- L-Rhamnose ⇌ L-Rhamnulose in the cytosol. L-rhamnose isomerase (EC 5.3.1.14), encoded by WP_046443701.1 or WP_052740498.1.
- ATP + L-Rhamnulose → ADP + H+ + L-Rhamnulose 1-phosphate in the cytosol. Rhamnulokinase (EC 2.7.1.5), encoded by WP_046441843.1 or WP_046443700.1.
- H2O + Sucrose → D-Fructose + D-Glucose in the cytosol. Sucrose hydrolyzing enzyme (EC 3.2.1.48), encoded by WP_046443190.1.
- L-tartrate → H2O + Oxaloacetate in the cytosol. L(+)-tartrate dehydratase (EC 4.2.1.32), encoded by WP_046443298.1 and WP_046443299.1.
- UDPglucose ⇌ UDPgalactose in the cytosol. UDPglucose 4-epimerase (EC 5.1.3.2), encoded by WP_046442508.1 or WP_046444241.1 or WP_046444243.1.
- H2O + Uridine → D-Ribose + Uracil in the cytosol. Uridine hydrolase (EC 3.2.2.3), encoded by WP_082103469.1.
- D-Xylose ⇌ D-Xylulose in the cytosol. Xylose isomerase (EC 5.3.1.5), no gene assigned.
- ATP + D-Xylulose → ADP + H+ + D-Xylulose 5-phosphate in the cytosol. Xylulokinase (EC 2.7.1.17), encoded by WP_046444105.1 or WP_046444893.1 or WP_082103612.1.

Subsystem: Alternate Carbon Metabolism